A KEGG organism pathway
Organism: Clostridium kluyveri NBRC 12016 (Prokaryotes > Bacteria > Clostridia > Clostridium)
The steps and any description are KEGG's general ones. This genome's genes are matched to them by orthology.

[Reaction sequence 1 (genes listed for only part of it)]
1) GTP => Formamidopyrimidine nucleoside triphosphate. GTP + H2O <=> Formamidopyrimidine nucleoside triphosphate (R00428, EC 3.5.4.16). Catalysed by GTP cyclohydrolase IA: CKR_0866.
2) Formamidopyrimidine nucleoside triphosphate => 2,5-Diaminopyrimidine nucleoside triphosphate. Formamidopyrimidine nucleoside triphosphate + H2O <=> 2,5-Diaminopyrimidine nucleoside triphosphate + Formate (R05046, EC 3.5.4.16). Catalysed by GTP cyclohydrolase IA: CKR_0866.
3) 2,5-Diaminopyrimidine nucleoside triphosphate <=> 2,5-Diamino-6-(5'-triphosphoryl-3',4'-trihydroxy-2'-oxopentyl)-amino-4-oxopyrimidine (R05048, EC 3.5.4.16). Catalysed by GTP cyclohydrolase IA: CKR_0866.
4) 2,5-Diamino-6-(5'-triphosphoryl-3',4'-trihydroxy-2'-oxopentyl)-amino-4-oxopyrimidine => 7,8-Dihydroneopterin 3'-triphosphate. 7,8-Dihydroneopterin 3'-triphosphate + H2O <=> 2,5-Diamino-6-(5'-triphosphoryl-3',4'-trihydroxy-2'-oxopentyl)-amino-4-oxopyrimidine (R04639, EC 3.5.4.16). Catalysed by GTP cyclohydrolase IA: CKR_0866.
5) 7,8-Dihydroneopterin 3'-triphosphate => Dihydroneopterin phosphate. Reaction R04638. No gene is listed for this step.
6) Dihydroneopterin phosphate => 7,8-Dihydroneopterin. Reaction R04621. No gene is listed for this step.
7) 7,8-Dihydroneopterin => 6-(Hydroxymethyl)-7,8-dihydropterin. 7,8-Dihydroneopterin <=> Glycolaldehyde + 6-(Hydroxymethyl)-7,8-dihydropterin (R03504, EC 4.1.2.25). Catalysed by dihydroneopterin aldolase / 2-amino-4-hydroxy-6-hydroxymethyldihydropteridine diphosphokinase: CKR_0868.
8) 6-(Hydroxymethyl)-7,8-dihydropterin => 6-Hydroxymethyl-7,8-dihydropterin diphosphate. ATP + 6-(Hydroxymethyl)-7,8-dihydropterin <=> AMP + 6-Hydroxymethyl-7,8-dihydropterin diphosphate (R03503, EC 2.7.6.3). Catalysed by dihydroneopterin aldolase / 2-amino-4-hydroxy-6-hydroxymethyldihydropteridine diphosphokinase: CKR_0868.
9) From the product of step 7: 6-(Hydroxymethyl)-7,8-dihydropterin => Dihydropteroate. 6-(Hydroxymethyl)-7,8-dihydropterin + 4-Aminobenzoate <=> Dihydropteroate + H2O (R03066, EC 2.5.1.15). Catalysed by dihydropteroate synthase: CKR_0865.
10) From the product of step 8: 6-Hydroxymethyl-7,8-dihydropterin diphosphate => Dihydropteroate. 6-Hydroxymethyl-7,8-dihydropterin diphosphate + 4-Aminobenzoate <=> Diphosphate + Dihydropteroate (R03067, EC 2.5.1.15). Catalysed by dihydropteroate synthase: CKR_0865.
11) Dihydropteroate => Dihydrofolate. ATP + Dihydropteroate + L-Glutamate <=> ADP + Orthophosphate + Dihydrofolate (R02237, EC 6.3.2.12, 6.3.2.17). Catalysed by dihydrofolate synthase / folylpolyglutamate synthase: CKR_2851.
12) Dihydrofolate <=> Tetrahydrofolate. Tetrahydrofolate + NAD+ <=> Dihydrofolate + NADH + H+ (R00936, EC 1.5.1.3). Catalysed by dihydrofolate reductase: CKR_1935. Alternatively: Tetrahydrofolate + NADP+ <=> Dihydrofolate + NADPH + H+ (R00939, EC 1.5.1.3). Catalysed by dihydrofolate reductase: CKR_1935.

[Further reactions]
  GTP => 2,5-Diamino-6-(5-phospho-D-ribosylamino)pyrimidin-4(3H)-one. GTP + 4 H2O <=> Formate + 2,5-Diamino-6-(5-phospho-D-ribosylamino)pyrimidin-4(3H)-one + 2 Orthophosphate (R00425, EC 3.5.4.25). Catalysed by 3,4-dihydroxy 2-butanone 4-phosphate synthase / GTP cyclohydrolase II: CKR_1902.
  7-Carboxy-7-carbaguanine => 7-Cyano-7-carbaguanine. 2 ATP + Ammonia + 7-Carboxy-7-carbaguanine <=> 2 AMP + 2 Diphosphate + 7-Cyano-7-carbaguanine (R09978, EC 6.3.4.20). Catalysed by 7-cyano-7-deazaguanine synthase: CKR_0369.
  4-(beta-D-Ribofuranosyl)aniline 5'-phosphate + 6-Hydroxymethyl-7,8-dihydropterin diphosphate => N-[(7,8-Dihydropterin-6-yl)methyl]-4-(beta-D-ribofuranosyl)aniline 5'-phosphate. 6-Hydroxymethyl-7,8-dihydropterin diphosphate + 4-(beta-D-Ribofuranosyl)aniline 5'-phosphate <=> N-[(7,8-Dihydropterin-6-yl)methyl]-4-(beta-D-ribofuranosyl)aniline 5'-phosphate + Diphosphate (R10339, EC 2.5.1.105). Catalysed by 7,8-dihydropterin-6-yl-methyl-4-(beta-D-ribofuranosyl)aminobenzene 5'-phosphate synthase: CKR_2525, CKR_3216.
  Dihydrofolate <=> Folate. Dihydrofolate + NAD+ <=> Folate + NADH + H+ (R02235, EC 1.5.1.3). Catalysed by dihydrofolate reductase: CKR_1935.
  Folate => Tetrahydrofolate. Tetrahydrofolate + 2 NAD+ <=> Folate + 2 NADH + 2 H+ (R00937, EC 1.5.1.3). Catalysed by dihydrofolate reductase: CKR_1935.
  Tetrahydrofolate <=> THF-L-glutamate. ATP + Tetrahydrofolate + L-Glutamate <=> ADP + Orthophosphate + THF-L-glutamate (R00942, EC 6.3.2.17). Catalysed by dihydrofolate synthase / folylpolyglutamate synthase: CKR_2851.
  Folate => Tetrahydrofolate. Tetrahydrofolate + 2 NADP+ <=> Folate + 2 NADPH + 2 H+ (R00940, EC 1.5.1.3). Catalysed by dihydrofolate reductase: CKR_1935.
  Dihydrofolate <=> Folate. Dihydrofolate + NADP+ <=> Folate + NADPH + H+ (R02236, EC 1.5.1.3). Catalysed by dihydrofolate reductase: CKR_1935.
  7,8-Dihydrobiopterin => Tetrahydrobiopterin. Tetrahydrobiopterin + NADP+ <=> 7,8-Dihydrobiopterin + NADPH + H+ (R11765, EC 1.5.1.3). Catalysed by dihydrofolate reductase: CKR_1935.
  THF-polyglutamate <=> THF-polyglutamate. ATP + THF-polyglutamate(n) + L-Glutamate <=> ADP + Orthophosphate + THF-polyglutamate(n+1) (R04241, EC 6.3.2.17). Catalysed by dihydrofolate synthase / folylpolyglutamate synthase: CKR_2851.

Name of this pathway: Folate biosynthesis - Clostridium kluyveri NBRC 12016
KEGG pathway ckr00790
Class: Metabolism > Metabolism of cofactors and vitamins
